One subsystem of AGORA2 Salmonella enterica subsp enterica serovar Javiana str CFSAN001992, a genome-scale metabolic model of Salmonella enterica subsp enterica serovar Javiana str CFSAN001992, version 2.01: 14 reactions and 18 genes.

- D-Erythrose 4-phosphate + H2O + NAD+ <=> 4-Phospho-D-erythronate + 2 H+ + NADH in the cytosol. Erythrose 4-phosphate dehydrogenase (EC 1.2.1.72), encoded by (SEEJ0720_RS41680 or SEEJ0720_RS32915) or SEEJ0720_RS31110.
- 4-Phospho-D-erythronate + NAD+ <=> H+ + NADH + 2-Oxo-3-hydroxy-4-phosphobutanoate in the cytosol. Erythronate 4-phosphate (4per) dehydrogenase (EC 1.1.1.290), encoded by WP_000699176.1 or SEEJ0720_RS39795.
- L-glutamate + 2-Oxo-3-hydroxy-4-phosphobutanoate <=> 2-Oxoglutarate + O-Phospho-4-hydroxy-L-threonine in the cytosol. O-Phospho-4-hydroxy-L-threonine:2-oxoglutarate aminotransferase (EC 2.6.1.52), encoded by SEEJ0720_RS29585.
- H2O + O-Phospho-4-hydroxy-L-threonine => 4-Hydroxy-L-threonine + phosphate in the cytosol. 4-Hydroxy-L-threonine synthase (EC 4.2.3.1), encoded by WP_001527474.1 or SEEJ0720_RS34340.
- NAD+ + O-Phospho-4-hydroxy-L-threonine <=> 2-Amino-3-oxo-4-phosphonooxybutyrate + H+ + NADH in the cytosol. NAD-dependent threonine 4-phosphate dehydrogenase (EC 1.1.1.262), encoded by (SEEJ0720_RS28570 or SEEJ0720_RS28935) or (SEEJ0720_RS28935 or SEEJ0720_RS28570).
- 2-Amino-3-oxo-4-phosphonooxybutyrate + H+ => 3-Amino-2-oxopropyl phosphate + CO2 in the cytosol. 4-hydroxythreonine-4-phosphate dehydrogenase (EC 1.1.1.262), encoded by SEEJ0720_RS28935 or SEEJ0720_RS28570.
- 3-Amino-2-oxopropyl phosphate + 1-deoxy-D-xylulose 5-phosphate => 2 H2O + H+ + Pyridoxine 5-phosphate + phosphate in the cytosol. pyridoxine 5-phosphate synthase (EC 2.6.99.2), encoded by WP_000818972.1 or SEEJ0720_RS46335.
- O2 + Pyridoxine 5-phosphate => Hydrogen peroxide + Pyridoxal 5-phosphate in the cytosol. Pyridoxine 5-Phosphate Oxidase (EC 1.4.3.5), encoded by SEEJ0720_RS33700.
- NAD+ + Pyridoxine 5-phosphate => H+ + NADH + Pyridoxal 5-phosphate in the cytosol. pyridoxine 5-phosphate oxidase (anaerboic (EC 1.4.3.5), no gene assigned.
- NAD+ + O-Phospho-4-hydroxy-L-threonine <=> 3-Amino-2-oxopropyl phosphate + CO2 + NADH in the cytosol. 4-(phosphonooxy)threonine:NAD oxidoreductase, encoded by SEEJ0720_RS28935 or SEEJ0720_RS28570.
- ATP + Pyridoxamine => ADP + H+ + Pyridoxamine 5-phosphate in the cytosol. Pyridoxamine Kinase (EC 2.7.1.35), encoded by (SEEJ0720_RS29820 or SEEJ0720_RS33690 or WP_000789740.1) or (WP_000241685.1 or SEEJ0720_RS34345).
- H2O + O2 + Pyridoxamine 5-phosphate => Hydrogen peroxide + Ammonium + Pyridoxal 5-phosphate in the cytosol. Pyridoxamine 5-Phosphate Oxidase (EC 1.4.3.5), encoded by SEEJ0720_RS33700.
- ATP + Pyridoxal => ADP + H+ + Pyridoxal 5-phosphate in the cytosol. Pyridoxal Kinase (EC 2.7.1.35), encoded by (WP_000789740.1 or SEEJ0720_RS33690 or SEEJ0720_RS29820) or (SEEJ0720_RS34345 or WP_000241685.1).
- ATP + Pyridoxine => ADP + H+ + Pyridoxine 5-phosphate in the cytosol. Pyridoxine Kinase (EC 2.7.1.35), encoded by (WP_000789740.1 or SEEJ0720_RS33690 or SEEJ0720_RS29820) or (SEEJ0720_RS34345 or WP_000241685.1).

Genes: WP_001527474.1, SEEJ0720_RS34340, SEEJ0720_RS28935, SEEJ0720_RS28570, SEEJ0720_RS41680, SEEJ0720_RS32915, SEEJ0720_RS31110, SEEJ0720_RS29585, SEEJ0720_RS33700, WP_000818972.1, SEEJ0720_RS46335, WP_000699176.1, SEEJ0720_RS39795, SEEJ0720_RS29820, SEEJ0720_RS33690, WP_000789740.1, WP_000241685.1, SEEJ0720_RS34345

Subsystem: Vitamin B6 metabolism